One subsystem of Aliivibrio_salmonicida_A_A25_bc69__testmultiplegenomes_RAST_fbamodel_SEED_model (TheMEMOLab/SalmonMicrobialGenomeAtlas_SMGA), a genome-scale metabolic model of Aliivibrio salmonicida: 143 reactions and 208 genes (part 2 of 2).
The model file names no subsystems; reactions are grouped by the subsystem or pathway that their identifiers have in BiGG, VMH, KEGG or MetaCyc, so a group may be only a fragment of its pathway.

66. L-asparate transport via proton symport (3 H)
   L-Aspartate [extracellular_0] + 3 H+ [extracellular_0] → L-Aspartate [cytosol_0] + 3 H+ [cytosol_0]
   Genes: Aliivibrio_salmonicida_A_A25_bc69__testmultiplegenomes.RAST.CDS.2343 or Aliivibrio_salmonicida_A_A25_bc69__testmultiplegenomes.RAST.CDS.2637

67. L-alanine transport in via proton symport
   L-Alanine [extracellular_0] + H+ [extracellular_0] ⇌ L-Alanine [cytosol_0] + H+ [cytosol_0]
   Genes: Aliivibrio_salmonicida_A_A25_bc69__testmultiplegenomes.RAST.CDS.2395 or Aliivibrio_salmonicida_A_A25_bc69__testmultiplegenomes.RAST.CDS.2336

68. Gly-Cys ABC transporters, EC 3.A.1.5.-
   H2O [cytosol_0] + ATP [cytosol_0] + Gly-Cys [extracellular_0] → ADP [cytosol_0] + Phosphate [cytosol_0] + H+ [cytosol_0] + Gly-Cys [cytosol_0]
   Genes: Aliivibrio_salmonicida_A_A25_bc69__testmultiplegenomes.RAST.CDS.990 or Aliivibrio_salmonicida_A_A25_bc69__testmultiplegenomes.RAST.CDS.991

69. putrescine transport via ABC system, EC 3.6.3.31
   H2O [cytosol_0] + ATP [cytosol_0] + Putrescine [extracellular_0] → ADP [cytosol_0] + Phosphate [cytosol_0] + H+ [cytosol_0] + Putrescine [cytosol_0]
   Genes: Aliivibrio_salmonicida_A_A25_bc69__testmultiplegenomes.RAST.CDS.1431 or (Aliivibrio_salmonicida_A_A25_bc69__testmultiplegenomes.RAST.CDS.1430 or Aliivibrio_salmonicida_A_A25_bc69__testmultiplegenomes.RAST.CDS.1429) or (Aliivibrio_salmonicida_A_A25_bc69__testmultiplegenomes.RAST.CDS.3837 or Aliivibrio_salmonicida_A_A25_bc69__testmultiplegenomes.RAST.CDS.1433) or Aliivibrio_salmonicida_A_A25_bc69__testmultiplegenomes.RAST.CDS.1432

70. Xanthine ion-coupled transport, EC 2.A.40.-.-
   H+ [extracellular_0] + XAN [extracellular_0] ⇌ H+ [cytosol_0] + XAN [cytosol_0]
   Genes: Aliivibrio_salmonicida_A_A25_bc69__testmultiplegenomes.RAST.CDS.107 or Aliivibrio_salmonicida_A_A25_bc69__testmultiplegenomes.RAST.CDS.107

71. 3-phenylpropionate transport via proton symport, reversible (periplasm)
   H+ [extracellular_0] + Phenylpropanoate [extracellular_0] ⇌ H+ [cytosol_0] + Phenylpropanoate [cytosol_0]
   Genes: Aliivibrio_salmonicida_A_A25_bc69__testmultiplegenomes.RAST.CDS.2655

72. ATP phosphohydrolase disaccharide importing, EC 3.6.3.18
   H2O [cytosol_0] + ATP [cytosol_0] + Amylotriose [extracellular_0] → ADP [cytosol_0] + Phosphate [cytosol_0] + H+ [cytosol_0] + Amylotriose [cytosol_0]
   Genes: Aliivibrio_salmonicida_A_A25_bc69__testmultiplegenomes.RAST.CDS.4264 or (Aliivibrio_salmonicida_A_A25_bc69__testmultiplegenomes.RAST.CDS.4291 or Aliivibrio_salmonicida_A_A25_bc69__testmultiplegenomes.RAST.CDS.4271)

73. Heme transport via ABC system
   H2O [cytosol_0] + ATP [cytosol_0] + Heme [extracellular_0] → ADP [cytosol_0] + Phosphate [cytosol_0] + Heme [cytosol_0] + H+ [cytosol_0]
   Genes: Aliivibrio_salmonicida_A_A25_bc69__testmultiplegenomes.RAST.CDS.2116 or Aliivibrio_salmonicida_A_A25_bc69__testmultiplegenomes.RAST.CDS.2115 or Aliivibrio_salmonicida_A_A25_bc69__testmultiplegenomes.RAST.CDS.2117 or Aliivibrio_salmonicida_A_A25_bc69__testmultiplegenomes.RAST.CDS.2114

74. D alanine transport via proton symport, EC 2.A.3.1.-
   H+ [extracellular_0] + D-Alanine [extracellular_0] ⇌ H+ [cytosol_0] + D-Alanine [cytosol_0]
   Genes: Aliivibrio_salmonicida_A_A25_bc69__testmultiplegenomes.RAST.CDS.2395 or Aliivibrio_salmonicida_A_A25_bc69__testmultiplegenomes.RAST.CDS.2336

75. cytosine transport in via proton symport
   H+ [extracellular_0] + Cytosine [extracellular_0] ⇌ H+ [cytosol_0] + Cytosine [cytosol_0]
   Genes: Aliivibrio_salmonicida_A_A25_bc69__testmultiplegenomes.RAST.CDS.518

76. iron (II) transport via diffusion (extracellular to periplasm)
   Fe2+ [cytosol_0] ⇌ Fe2+ [extracellular_0]
   Genes: Aliivibrio_salmonicida_A_A25_bc69__testmultiplegenomes.RAST.CDS.1998

77. Maltose-ABC transport, EC 3.6.3.18, 3.6.3.19, 3.A.1.1.-
   H2O [cytosol_0] + ATP [cytosol_0] + Maltose [extracellular_0] → ADP [cytosol_0] + Phosphate [cytosol_0] + H+ [cytosol_0] + Maltose [cytosol_0]
   Genes: (Aliivibrio_salmonicida_A_A25_bc69__testmultiplegenomes.RAST.CDS.3485 or Aliivibrio_salmonicida_A_A25_bc69__testmultiplegenomes.RAST.CDS.4274 or Aliivibrio_salmonicida_A_A25_bc69__testmultiplegenomes.RAST.CDS.4292) or Aliivibrio_salmonicida_A_A25_bc69__testmultiplegenomes.RAST.CDS.3838 or Aliivibrio_salmonicida_A_A25_bc69__testmultiplegenomes.RAST.CDS.4264 or (Aliivibrio_salmonicida_A_A25_bc69__testmultiplegenomes.RAST.CDS.4293 or Aliivibrio_salmonicida_A_A25_bc69__testmultiplegenomes.RAST.CDS.4273) or Aliivibrio_salmonicida_A_A25_bc69__testmultiplegenomes.RAST.CDS.3839 or (Aliivibrio_salmonicida_A_A25_bc69__testmultiplegenomes.RAST.CDS.4271 or Aliivibrio_salmonicida_A_A25_bc69__testmultiplegenomes.RAST.CDS.4291) or (Aliivibrio_salmonicida_A_A25_bc69__testmultiplegenomes.RAST.CDS.4272 or Aliivibrio_salmonicida_A_A25_bc69__testmultiplegenomes.RAST.CDS.4294)

78. Glycine betaine transport via ABC system, EC 3.A.1.12.-
   H2O [cytosol_0] + ATP [cytosol_0] + BET [extracellular_0] → ADP [cytosol_0] + Phosphate [cytosol_0] + H+ [cytosol_0] + BET [cytosol_0]
   Genes: (Aliivibrio_salmonicida_A_A25_bc69__testmultiplegenomes.RAST.CDS.3891 or Aliivibrio_salmonicida_A_A25_bc69__testmultiplegenomes.RAST.CDS.3643) or Aliivibrio_salmonicida_A_A25_bc69__testmultiplegenomes.RAST.CDS.674 or Aliivibrio_salmonicida_A_A25_bc69__testmultiplegenomes.RAST.CDS.3641 or Aliivibrio_salmonicida_A_A25_bc69__testmultiplegenomes.RAST.CDS.3642

79. Glycine betaine transport via proton symport reversible, EC 2.A.1.6.-
   H+ [extracellular_0] + BET [extracellular_0] ⇌ H+ [cytosol_0] + BET [cytosol_0]
   Genes: Aliivibrio_salmonicida_A_A25_bc69__testmultiplegenomes.RAST.CDS.694 or Aliivibrio_salmonicida_A_A25_bc69__testmultiplegenomes.RAST.CDS.1655

80. Alanine Sodium symporter
   L-Alanine [extracellular_0] + Na+ [extracellular_0] → L-Alanine [cytosol_0] + Na+ [cytosol_0]
   Genes: Aliivibrio_salmonicida_A_A25_bc69__testmultiplegenomes.RAST.CDS.2336 or Aliivibrio_salmonicida_A_A25_bc69__testmultiplegenomes.RAST.CDS.2395

81. sulfate transporting ATPase, EC 3.6.3.25
   H2O [cytosol_0] + ATP [cytosol_0] + Sulfate [extracellular_0] → ADP [cytosol_0] + Phosphate [cytosol_0] + Sulfate [cytosol_0] + H+ [cytosol_0]
   Genes: Aliivibrio_salmonicida_A_A25_bc69__testmultiplegenomes.RAST.CDS.2192

82. ATP phosphohydrolase ferric ion transporting, EC 3.6.3.30, 7.2.2.e
   H2O [cytosol_0] + ATP [cytosol_0] + fe3 [extracellular_0] → ADP [cytosol_0] + Phosphate [cytosol_0] + H+ [cytosol_0] + fe3 [cytosol_0]
   Genes: unknown gene

83. Tetradecanoate transport via proton symport
   H+ [extracellular_0] + Myristic acid [extracellular_0] ⇌ H+ [cytosol_0] + Myristic acid [cytosol_0]
   Genes: Aliivibrio_salmonicida_A_A25_bc69__testmultiplegenomes.RAST.CDS.3453 or Aliivibrio_salmonicida_A_A25_bc69__testmultiplegenomes.RAST.CDS.2105 or Aliivibrio_salmonicida_A_A25_bc69__testmultiplegenomes.RAST.CDS.1058 or Aliivibrio_salmonicida_A_A25_bc69__testmultiplegenomes.RAST.CDS.2106

84. cobalt (Co+2) transport via diffusion (extracellular to periplasm)
   Co2+ [cytosol_0] ⇌ Co2+ [extracellular_0]
   Genes: Aliivibrio_salmonicida_A_A25_bc69__testmultiplegenomes.RAST.CDS.3505

85. L-methionine S-oxide transport via ABC system
   H2O [cytosol_0] + ATP [cytosol_0] + L-Methionine S-oxide [extracellular_0] → ADP [cytosol_0] + Phosphate [cytosol_0] + H+ [cytosol_0] + L-Methionine S-oxide [cytosol_0]
   Genes: Aliivibrio_salmonicida_A_A25_bc69__testmultiplegenomes.RAST.CDS.681 and Aliivibrio_salmonicida_A_A25_bc69__testmultiplegenomes.RAST.CDS.682 and (Aliivibrio_salmonicida_A_A25_bc69__testmultiplegenomes.RAST.CDS.3911 or Aliivibrio_salmonicida_A_A25_bc69__testmultiplegenomes.RAST.CDS.3915 or Aliivibrio_salmonicida_A_A25_bc69__testmultiplegenomes.RAST.CDS.3914)

86. Mercury (Hg+2) ABC transporter (periplasm)
   H2O [cytosol_0] + ATP [cytosol_0] + Hg2+ [cytosol_0] → ADP [cytosol_0] + Phosphate [cytosol_0] + H+ [cytosol_0] + Hg2+ [extracellular_0]
   Genes: Aliivibrio_salmonicida_A_A25_bc69__testmultiplegenomes.RAST.CDS.794 or Aliivibrio_salmonicida_A_A25_bc69__testmultiplegenomes.RAST.CDS.1079 or Aliivibrio_salmonicida_A_A25_bc69__testmultiplegenomes.RAST.CDS.795 or Aliivibrio_salmonicida_A_A25_bc69__testmultiplegenomes.RAST.CDS.1080

87. ATP phosphohydrolase polar amino acid importing, EC 3.6.3.21, 3.A.1.3.-
   H2O [cytosol_0] + ATP [cytosol_0] + L-Arginine [extracellular_0] → ADP [cytosol_0] + Phosphate [cytosol_0] + L-Arginine [cytosol_0] + H+ [cytosol_0]
   Genes: Aliivibrio_salmonicida_A_A25_bc69__testmultiplegenomes.RAST.CDS.997 or Aliivibrio_salmonicida_A_A25_bc69__testmultiplegenomes.RAST.CDS.1000

88. ARGt2
   L-Arginine [extracellular_0] + H+ [extracellular_0] ⇌ L-Arginine [cytosol_0] + H+ [cytosol_0]
   Genes: unknown gene

89. monosaccharide transporting ATPase, EC 3.6.3.17
   H2O [cytosol_0] + ATP [cytosol_0] + D-Ribose [extracellular_0] → ADP [cytosol_0] + Phosphate [cytosol_0] + H+ [cytosol_0] + D-Ribose [cytosol_0]
   Genes: Aliivibrio_salmonicida_A_A25_bc69__testmultiplegenomes.RAST.CDS.1239 or Aliivibrio_salmonicida_A_A25_bc69__testmultiplegenomes.RAST.CDS.1238 or Aliivibrio_salmonicida_A_A25_bc69__testmultiplegenomes.RAST.CDS.1241 or Aliivibrio_salmonicida_A_A25_bc69__testmultiplegenomes.RAST.CDS.1240

90. Hypoxanthine ion-coupled transport
   H+ [extracellular_0] + HYXN [extracellular_0] ⇌ H+ [cytosol_0] + HYXN [cytosol_0]
   Genes: Aliivibrio_salmonicida_A_A25_bc69__testmultiplegenomes.RAST.CDS.3667

91. maltohexaose transport via ABC system (periplasm)
   H2O [cytosol_0] + ATP [cytosol_0] + Maltohexaose [extracellular_0] → ADP [cytosol_0] + Phosphate [cytosol_0] + H+ [cytosol_0] + Maltohexaose [cytosol_0]
   Genes: Aliivibrio_salmonicida_A_A25_bc69__testmultiplegenomes.RAST.CDS.4264 or (Aliivibrio_salmonicida_A_A25_bc69__testmultiplegenomes.RAST.CDS.4291 or Aliivibrio_salmonicida_A_A25_bc69__testmultiplegenomes.RAST.CDS.4271)

92. TYRt6, EC 2.A.3.1.-
   H+ [extracellular_0] + L-Tyrosine [extracellular_0] ⇌ H+ [cytosol_0] + L-Tyrosine [cytosol_0]
   Genes: Aliivibrio_salmonicida_A_A25_bc69__testmultiplegenomes.RAST.CDS.1571 or Aliivibrio_salmonicida_A_A25_bc69__testmultiplegenomes.RAST.CDS.1597 or Aliivibrio_salmonicida_A_A25_bc69__testmultiplegenomes.RAST.CDS.1596

93. potassium transport out via proton antiport, EC 2.A.37.-.-
   H+ [extracellular_0] + K+ [cytosol_0] → H+ [cytosol_0] + K+ [extracellular_0]
   Genes: Aliivibrio_salmonicida_A_A25_bc69__testmultiplegenomes.RAST.CDS.189 or Aliivibrio_salmonicida_A_A25_bc69__testmultiplegenomes.RAST.CDS.188

94. Vitamin ABC transport
   H2O [cytosol_0] + ATP [cytosol_0] + Vitamin B12 [extracellular_0] → ADP [cytosol_0] + Phosphate [cytosol_0] + H+ [cytosol_0] + Vitamin B12 [cytosol_0]
   Genes: Aliivibrio_salmonicida_A_A25_bc69__testmultiplegenomes.RAST.CDS.3510

95. choline transport via proton symport (periplasm)
   H+ [extracellular_0] + Choline [extracellular_0] ⇌ H+ [cytosol_0] + Choline [cytosol_0]
   Genes: (Aliivibrio_salmonicida_A_A25_bc69__testmultiplegenomes.RAST.CDS.3371 or Aliivibrio_salmonicida_A_A25_bc69__testmultiplegenomes.RAST.CDS.1652 or Aliivibrio_salmonicida_A_A25_bc69__testmultiplegenomes.RAST.CDS.2788 or Aliivibrio_salmonicida_A_A25_bc69__testmultiplegenomes.RAST.CDS.2789) or (Aliivibrio_salmonicida_A_A25_bc69__testmultiplegenomes.RAST.CDS.1655 or Aliivibrio_salmonicida_A_A25_bc69__testmultiplegenomes.RAST.CDS.694)

96. Uracil permease, EC 2.A.40.-.-
   H+ [extracellular_0] + Uracil [extracellular_0] ⇌ H+ [cytosol_0] + Uracil [cytosol_0]
   Genes: Aliivibrio_salmonicida_A_A25_bc69__testmultiplegenomes.RAST.CDS.2227 or Aliivibrio_salmonicida_A_A25_bc69__testmultiplegenomes.RAST.CDS.2227

97. Octadecanoate transport via proton symport
   H+ [extracellular_0] + ocdca [extracellular_0] ⇌ H+ [cytosol_0] + ocdca [cytosol_0]
   Genes: Aliivibrio_salmonicida_A_A25_bc69__testmultiplegenomes.RAST.CDS.3453 or Aliivibrio_salmonicida_A_A25_bc69__testmultiplegenomes.RAST.CDS.1058 or Aliivibrio_salmonicida_A_A25_bc69__testmultiplegenomes.RAST.CDS.2105 or Aliivibrio_salmonicida_A_A25_bc69__testmultiplegenomes.RAST.CDS.2106

98. Methanol diffusion
   Methanol [extracellular_0] ⇌ Methanol [cytosol_0]
   Genes: unknown gene

99. Potassium uptake, EC 1.A.1.-.-
   K+ [cytosol_0] → K+ [extracellular_0]
   Genes: Aliivibrio_salmonicida_A_A25_bc69__testmultiplegenomes.RAST.CDS.1227 or Aliivibrio_salmonicida_A_A25_bc69__testmultiplegenomes.RAST.CDS.1228 or Aliivibrio_salmonicida_A_A25_bc69__testmultiplegenomes.RAST.CDS.1491 or Aliivibrio_salmonicida_A_A25_bc69__testmultiplegenomes.RAST.CDS.1062 or Aliivibrio_salmonicida_A_A25_bc69__testmultiplegenomes.RAST.CDS.3832

100. thiamine transport via ABC system, EC 7.6.2.p
   H2O [cytosol_0] + ATP [cytosol_0] + Thiamin [extracellular_0] → ADP [cytosol_0] + Phosphate [cytosol_0] + H+ [cytosol_0] + Thiamin [cytosol_0]
   Genes: Aliivibrio_salmonicida_A_A25_bc69__testmultiplegenomes.RAST.CDS.236 and Aliivibrio_salmonicida_A_A25_bc69__testmultiplegenomes.RAST.CDS.234 and Aliivibrio_salmonicida_A_A25_bc69__testmultiplegenomes.RAST.CDS.235

101. Thiamine transporter
   H+ [extracellular_0] + Thiamin [extracellular_0] ⇌ H+ [cytosol_0] + Thiamin [cytosol_0]
   Genes: unknown gene

102. Maltose permease MAL31, EC 2.A.56.-.-
   H+ [extracellular_0] + L-Malate [extracellular_0] ⇌ H+ [cytosol_0] + L-Malate [cytosol_0]
   Genes: Aliivibrio_salmonicida_A_A25_bc69__testmultiplegenomes.RAST.CDS.2343 or Aliivibrio_salmonicida_A_A25_bc69__testmultiplegenomes.RAST.CDS.2637

103. Fucose 1-phosphate transport via phosphate antiport
   2 Phosphate [cytosol_0] + L-Fucose 1-phosphate [extracellular_0] ⇌ 2 Phosphate [extracellular_0] + L-Fucose 1-phosphate [cytosol_0]
   Genes: Aliivibrio_salmonicida_A_A25_bc69__testmultiplegenomes.RAST.CDS.3732

104. 2-Aminoethylphosphonate transport via ABC system
   H2O [cytosol_0] + ATP [cytosol_0] + Ciliatine [extracellular_0] → ADP [cytosol_0] + Phosphate [cytosol_0] + H+ [cytosol_0] + Ciliatine [cytosol_0]
   Genes: Aliivibrio_salmonicida_A_A25_bc69__testmultiplegenomes.RAST.CDS.4132 or Aliivibrio_salmonicida_A_A25_bc69__testmultiplegenomes.RAST.CDS.4131 or Aliivibrio_salmonicida_A_A25_bc69__testmultiplegenomes.RAST.CDS.4130

105. ATP phosphohydrolase (disaccharide-importing), EC 3.6.3.18
   H2O [cytosol_0] + ATP [cytosol_0] + Chitobiose [extracellular_0] → ADP [cytosol_0] + Phosphate [cytosol_0] + H+ [cytosol_0] + Chitobiose [cytosol_0]
   Genes: Aliivibrio_salmonicida_A_A25_bc69__testmultiplegenomes.RAST.CDS.2429 or Aliivibrio_salmonicida_A_A25_bc69__testmultiplegenomes.RAST.CDS.2425 or Aliivibrio_salmonicida_A_A25_bc69__testmultiplegenomes.RAST.CDS.2426 or Aliivibrio_salmonicida_A_A25_bc69__testmultiplegenomes.RAST.CDS.2428 or Aliivibrio_salmonicida_A_A25_bc69__testmultiplegenomes.RAST.CDS.2427

106. Adenosylcobalamin transport via ABC system (periplasm), EC 3.6.3.33
   H2O [cytosol_0] + ATP [cytosol_0] + Calomide [extracellular_0] → ADP [cytosol_0] + Phosphate [cytosol_0] + H+ [cytosol_0] + Calomide [cytosol_0]
   Genes: Aliivibrio_salmonicida_A_A25_bc69__testmultiplegenomes.RAST.CDS.3510

107. D-alanyl-D-alanine (DalaDala) transport via ABC system (periplasm), EC 3.6.3.23
   H2O [cytosol_0] + ATP [cytosol_0] + Ala-Ala [extracellular_0] → ADP [cytosol_0] + Phosphate [cytosol_0] + H+ [cytosol_0] + Ala-Ala [cytosol_0]
   Genes: Aliivibrio_salmonicida_A_A25_bc69__testmultiplegenomes.RAST.CDS.2790 or Aliivibrio_salmonicida_A_A25_bc69__testmultiplegenomes.RAST.CDS.2792 or Aliivibrio_salmonicida_A_A25_bc69__testmultiplegenomes.RAST.CDS.2793

108. Chlorideproton antiport
   H+ [cytosol_0] + 2 Cl- [extracellular_0] ⇌ H+ [extracellular_0] + 2 Cl- [cytosol_0]
   Genes: Aliivibrio_salmonicida_A_A25_bc69__testmultiplegenomes.RAST.CDS.2088

109. riboflavin transport in via proton symport
   H+ [extracellular_0] + Riboflavin [extracellular_0] ⇌ H+ [cytosol_0] + Riboflavin [cytosol_0]
   Genes: unknown gene

110. PHEt6, EC 2.A.3.1.-
   H+ [extracellular_0] + L-Phenylalanine [extracellular_0] ⇌ L-Phenylalanine [cytosol_0] + H+ [cytosol_0]
   Genes: unknown gene

111. Branched chain amino acid:H+ symporter (Leucine)
   L-Leucine [extracellular_0] + H+ [extracellular_0] ⇌ H+ [cytosol_0] + L-Leucine [cytosol_0]
   Genes: unknown gene

112. L-asparagine transport in via proton symport
   L-Asparagine [extracellular_0] + H+ [extracellular_0] ⇌ H+ [cytosol_0] + L-Asparagine [cytosol_0]
   Genes: unknown gene

113. folate transport via proton simport
   H+ [extracellular_0] + Folate [extracellular_0] ⇌ H+ [cytosol_0] + Folate [cytosol_0]
   Genes: unknown gene

114. Pyridoxal transport
   Pyridoxal [extracellular_0] ⇌ Pyridoxal [cytosol_0]
   Genes: unknown gene

115. Biotin uptake
   BIOT [extracellular_0] + H+ [extracellular_0] ⇌ H+ [cytosol_0] + BIOT [cytosol_0]
   Genes: unknown gene

116. L-cysteine reversible transport via proton symport
   H+ [extracellular_0] + L-Cysteine [extracellular_0] ⇌ H+ [cytosol_0] + L-Cysteine [cytosol_0]
   Genes: unknown gene

117. S adenosylmethionine permease SAM3
   S-Adenosyl-L-methionine [extracellular_0] + H+ [extracellular_0] ⇌ H+ [cytosol_0] + S-Adenosyl-L-methionine [cytosol_0]
   Genes: unknown gene

118. L-valine transport in via proton symport
   L-Valine [extracellular_0] + H+ [extracellular_0] ⇌ L-Valine [cytosol_0] + H+ [cytosol_0]
   Genes: unknown gene

119. L-glutamine reversible transport via proton symport
   L-Glutamine [extracellular_0] + H+ [extracellular_0] ⇌ L-Glutamine [cytosol_0] + H+ [cytosol_0]
   Genes: unknown gene

120. Nicotinate transport Plasma membrane
   Niacin [extracellular_0] ⇌ Niacin [cytosol_0]
   Genes: unknown gene

121. Branched chain amino acid:H+ symporter (Isoleucine)
   L-Isoleucine [extracellular_0] + H+ [extracellular_0] ⇌ H+ [cytosol_0] + L-Isoleucine [cytosol_0]
   Genes: unknown gene

122. L-tryptophan transport in via proton symport, EC 2.A.3.1.-
   L-Tryptophan [extracellular_0] + H+ [extracellular_0] ⇌ H+ [cytosol_0] + L-Tryptophan [cytosol_0]
   Genes: unknown gene

123. glycine transport in/out via proton symport, EC 2.A.3.1.-
   H+ [extracellular_0] + Glycine [extracellular_0] ⇌ Glycine [cytosol_0] + H+ [cytosol_0]
   Genes: unknown gene

124. Pantothenate reversible transport via proton symport
   H+ [extracellular_0] + PAN [extracellular_0] ⇌ PAN [cytosol_0] + H+ [cytosol_0]
   Genes: unknown gene

125. THRt2
   L-Threonine [extracellular_0] + H+ [extracellular_0] ⇌ L-Threonine [cytosol_0] + H+ [cytosol_0]
   Genes: unknown gene

126. manganese transport in via proton symport, EC 2.A.55.-.-
   Mn2+ [extracellular_0] + H+ [extracellular_0] → H+ [cytosol_0] + Mn2+ [cytosol_0]
   Genes: unknown gene

127. formate dehydrogenase (quinone-8: 2 protons), EC 1.2.2.1
   Formate [cytosol_0] + 3 H+ [cytosol_0] + Ubiquinone-8 [cytosol_0] → CO2 [cytosol_0] + 2 H+ [extracellular_0] + Ubiquinol-8 [cytosol_0]
   Genes: Aliivibrio_salmonicida_A_A25_bc69__testmultiplegenomes.RAST.CDS.1346

128. Copper transporting ATPase, EC 3.6.3.-, 3.6.3.4, 3.A.3.-.-
   H2O [cytosol_0] + ATP [cytosol_0] + Cu2+ [cytosol_0] → ADP [cytosol_0] + Phosphate [cytosol_0] + Cu2+ [extracellular_0] + H+ [cytosol_0]
   Genes: Aliivibrio_salmonicida_A_A25_bc69__testmultiplegenomes.RAST.CDS.794 or Aliivibrio_salmonicida_A_A25_bc69__testmultiplegenomes.RAST.CDS.1079 or Aliivibrio_salmonicida_A_A25_bc69__testmultiplegenomes.RAST.CDS.1443 or Aliivibrio_salmonicida_A_A25_bc69__testmultiplegenomes.RAST.CDS.795 or Aliivibrio_salmonicida_A_A25_bc69__testmultiplegenomes.RAST.CDS.1080

129. Copper transport via ABC system
   H2O [cytosol_0] + ATP [cytosol_0] + Cu2+ [extracellular_0] → ADP [cytosol_0] + Phosphate [cytosol_0] + Cu2+ [cytosol_0] + H+ [cytosol_0]
   Genes: Aliivibrio_salmonicida_A_A25_bc69__testmultiplegenomes.RAST.CDS.794 or Aliivibrio_salmonicida_A_A25_bc69__testmultiplegenomes.RAST.CDS.1080 or Aliivibrio_salmonicida_A_A25_bc69__testmultiplegenomes.RAST.CDS.795 or Aliivibrio_salmonicida_A_A25_bc69__testmultiplegenomes.RAST.CDS.1443 or Aliivibrio_salmonicida_A_A25_bc69__testmultiplegenomes.RAST.CDS.1079

130. formate transport in via proton symport
   Formate [extracellular_0] + H+ [extracellular_0] ⇌ Formate [cytosol_0] + H+ [cytosol_0]
   Genes: Aliivibrio_salmonicida_A_A25_bc69__testmultiplegenomes.RAST.CDS.996

131. TRANS-RXN-213.ce
   Formate [cytosol_0] + Oxalate [extracellular_0] ⇌ Formate [extracellular_0] + Oxalate [cytosol_0]
   Genes: Aliivibrio_salmonicida_A_A25_bc69__testmultiplegenomes.RAST.CDS.3086

132. Na plus Proline L symporter
   L-Proline [extracellular_0] + Na+ [extracellular_0] ⇌ L-Proline [cytosol_0] + Na+ [cytosol_0]
   Genes: Aliivibrio_salmonicida_A_A25_bc69__testmultiplegenomes.RAST.CDS.4124

133. L-proline transport in via proton symport
   H+ [cytosol_0] + L-Proline [cytosol_0] → L-Proline [extracellular_0] + H+ [extracellular_0]
   Genes: unknown gene

134. nonpolar amino acid transporting ATPase, EC 3.6.3.22
   H2O [cytosol_0] + ATP [cytosol_0] + L-Proline [extracellular_0] → ADP [cytosol_0] + Phosphate [cytosol_0] + H+ [cytosol_0] + L-Proline [cytosol_0]
   Genes: Aliivibrio_salmonicida_A_A25_bc69__testmultiplegenomes.RAST.CDS.674 or Aliivibrio_salmonicida_A_A25_bc69__testmultiplegenomes.RAST.CDS.3641 or Aliivibrio_salmonicida_A_A25_bc69__testmultiplegenomes.RAST.CDS.3642 or (Aliivibrio_salmonicida_A_A25_bc69__testmultiplegenomes.RAST.CDS.3643 or Aliivibrio_salmonicida_A_A25_bc69__testmultiplegenomes.RAST.CDS.3891)

135. Lysine/Cadaverine antiporter (periplasm)
   L-Lysine [extracellular_0] + H+ [extracellular_0] + Cadaverine [cytosol_0] ⇌ L-Lysine [cytosol_0] + H+ [cytosol_0] + Cadaverine [extracellular_0]
   Genes: Aliivibrio_salmonicida_A_A25_bc69__testmultiplegenomes.RAST.CDS.2335

136. L lysine transport out via proton antiport reversible
   L-Lysine [cytosol_0] + H+ [extracellular_0] ⇌ L-Lysine [extracellular_0] + H+ [cytosol_0]
   Genes: Aliivibrio_salmonicida_A_A25_bc69__testmultiplegenomes.RAST.CDS.3972 or Aliivibrio_salmonicida_A_A25_bc69__testmultiplegenomes.RAST.CDS.1226 or Aliivibrio_salmonicida_A_A25_bc69__testmultiplegenomes.RAST.CDS.1709 or Aliivibrio_salmonicida_A_A25_bc69__testmultiplegenomes.RAST.CDS.2880 or Aliivibrio_salmonicida_A_A25_bc69__testmultiplegenomes.RAST.CDS.3827 or Aliivibrio_salmonicida_A_A25_bc69__testmultiplegenomes.RAST.CDS.4140

137. ATP phosphohydrolase polar amino acid importing, EC 3.6.3.21
   H2O [cytosol_0] + ATP [cytosol_0] + L-Lysine [extracellular_0] → ADP [cytosol_0] + Phosphate [cytosol_0] + L-Lysine [cytosol_0] + H+ [cytosol_0]
   Genes: (Aliivibrio_salmonicida_A_A25_bc69__testmultiplegenomes.RAST.CDS.998 or Aliivibrio_salmonicida_A_A25_bc69__testmultiplegenomes.RAST.CDS.999) or Aliivibrio_salmonicida_A_A25_bc69__testmultiplegenomes.RAST.CDS.1001

138. Na plus glutamate symport
   L-Glutamate [extracellular_0] + Na+ [extracellular_0] ⇌ L-Glutamate [cytosol_0] + Na+ [cytosol_0]
   Genes: Aliivibrio_salmonicida_A_A25_bc69__testmultiplegenomes.RAST.CDS.3010 or Aliivibrio_salmonicida_A_A25_bc69__testmultiplegenomes.RAST.CDS.1610 or Aliivibrio_salmonicida_A_A25_bc69__testmultiplegenomes.RAST.CDS.3009 or Aliivibrio_salmonicida_A_A25_bc69__testmultiplegenomes.RAST.CDS.3011 or Aliivibrio_salmonicida_A_A25_bc69__testmultiplegenomes.RAST.CDS.1783 or Aliivibrio_salmonicida_A_A25_bc69__testmultiplegenomes.RAST.CDS.3783 or Aliivibrio_salmonicida_A_A25_bc69__testmultiplegenomes.RAST.CDS.1784

139. GLUt2
   L-Glutamate [cytosol_0] + H+ [cytosol_0] → L-Glutamate [extracellular_0] + H+ [extracellular_0]
   Genes: Aliivibrio_salmonicida_A_A25_bc69__testmultiplegenomes.RAST.CDS.1784 or Aliivibrio_salmonicida_A_A25_bc69__testmultiplegenomes.RAST.CDS.1653 or Aliivibrio_salmonicida_A_A25_bc69__testmultiplegenomes.RAST.CDS.1783 or Aliivibrio_salmonicida_A_A25_bc69__testmultiplegenomes.RAST.CDS.1610

140. spermidine transport via ABC system, EC 3.6.3.31
   H2O [cytosol_0] + ATP [cytosol_0] + Spermidine [extracellular_0] → ADP [cytosol_0] + Phosphate [cytosol_0] + H+ [cytosol_0] + Spermidine [cytosol_0]
   Genes: Aliivibrio_salmonicida_A_A25_bc69__testmultiplegenomes.RAST.CDS.1431 or (Aliivibrio_salmonicida_A_A25_bc69__testmultiplegenomes.RAST.CDS.1430 or Aliivibrio_salmonicida_A_A25_bc69__testmultiplegenomes.RAST.CDS.1429) or (Aliivibrio_salmonicida_A_A25_bc69__testmultiplegenomes.RAST.CDS.1433 or Aliivibrio_salmonicida_A_A25_bc69__testmultiplegenomes.RAST.CDS.3837) or Aliivibrio_salmonicida_A_A25_bc69__testmultiplegenomes.RAST.CDS.1432

141. spermidine transport in via proton antiport
   Spermidine [cytosol_0] + H+ [extracellular_0] ⇌ H+ [cytosol_0] + Spermidine [extracellular_0]
   Genes: unknown gene

142. Mg2 plus importing ATPase, EC 3.6.3.2, 7.2.2.m
   H2O [cytosol_0] + ATP [cytosol_0] + Mg [extracellular_0] → ADP [cytosol_0] + Phosphate [cytosol_0] + H+ [cytosol_0] + Mg [cytosol_0]
   Genes: unknown gene

143. magnesium transport in/out via permease (no H+), EC 1.A.35.-.-
   Mg [cytosol_0] ⇌ Mg [extracellular_0]
   Genes: Aliivibrio_salmonicida_A_A25_bc69__testmultiplegenomes.RAST.CDS.3505

Subsystem: Transport